Transport, periplasmatic in an organism or community that the file does not name (part 3 of 7)
Subsystem of universal_model (complicatedZ/CGP), a genome-scale metabolic model of an organism or community that the file does not name. It holds 1581 reactions.

510. D-ribose transport via ABC system, periplasmatic, EC 3.6.3.17
   ATP [cytosol] + H2O [cytosol] + D-ribose [periplasm] => ADP [cytosol] + H+ [cytosol] + phosphate [cytosol] + D-ribose [cytosol]

511. D-ribose transport out via ABC system, periplasmatic
   ATP [cytosol] + H2O [cytosol] + D-ribose [cytosol] => ADP [cytosol] + H+ [cytosol] + phosphate [cytosol] + D-ribose [periplasm]

512. (S)-propane-1,2-diol diffusion extracellular to periplasm
   (S)-propane-1,2-diol [extracellular space] <=> (S)-propane-1,2-diol [periplasm]

513. S-Propane-1,2-diol facilitated transport, periplasmatic
   (S)-propane-1,2-diol [periplasm] <=> (S)-propane-1,2-diol [cytosol]

514. meso-2,6-Diaminoheptanedioate diffusion extracellular to periplasm
   meso-2,6-Diaminoheptanedioate [extracellular space] <=> meso-2,6-Diaminoheptanedioate [periplasm]

515. meso-2,6-Diaminoheptanedioate transport via proton symport, reversible, periplasmatic
   H+ [periplasm] + meso-2,6-Diaminoheptanedioate [periplasm] <=> meso-2,6-Diaminoheptanedioate [cytosol] + H+ [cytosol]

516. M-diaminopimelic acid ABC transport, periplasmatic
   ATP [cytosol] + H2O [cytosol] + meso-2,6-Diaminoheptanedioate [periplasm] => meso-2,6-Diaminoheptanedioate [cytosol] + ADP [cytosol] + H+ [cytosol] + phosphate [cytosol]

517. 5-Methyltetrahydrofolate diffusion extracellular to periplasm
   5-Methyltetrahydrofolate [extracellular space] <=> 5-Methyltetrahydrofolate [periplasm]

518. N-acetyl-D-galactosamine diffusion extracellular to periplasm
   N-acetyl-D-galactosamine [extracellular space] <=> N-acetyl-D-galactosamine [periplasm]

519. N-acetylgalactosamine reversible transport via proton symport, periplasmatic
   H+ [periplasm] + N-acetyl-D-galactosamine [periplasm] <=> H+ [cytosol] + N-acetyl-D-galactosamine [cytosol]

520. N-acetylneuraminate diffusion extracellular to periplasm
   N-acetylneuraminate [extracellular space] <=> N-acetylneuraminate [periplasm]

521. N-acetylneuraminic acid uptake via ABC transporter, periplasmatic
   ATP [cytosol] + H2O [cytosol] + N-acetylneuraminate [periplasm] => ADP [cytosol] + H+ [cytosol] + phosphate [cytosol] + N-acetylneuraminate [cytosol]

522. Benzamide transport via proton symport, periplasm
   H+ [periplasm] + Benzamide [periplasm] <=> H+ [cytosol] + Benzamide [cytosol]

523. benzoate diffusion extracellular to periplasm
   benzoate [extracellular space] <=> benzoate [periplasm]

524. Benzoate Transport (Diffusion), periplasmatic
   benzoate [periplasm] <=> benzoate [cytosol]

525. beta-glucuronidase reaction product export Benzoate, periplasmatic
   benzoate [cytosol] => benzoate [periplasm]

526. Core 2 diffusion extracellular to periplasm
   Core 2 [extracellular space] <=> Core 2 [periplasm]

527. Core 3 diffusion extracellular to periplasm
   Core 3 [extracellular space] <=> Core 3 [periplasm]

528. Core 4 diffusion extracellular to periplasm
   Core 4 [extracellular space] <=> Core 4 [periplasm]

529. Core 5 diffusion extracellular to periplasm
   Core 5 [extracellular space] <=> Core 5 [periplasm]

530. Core 6 diffusion extracellular to periplasm
   Core 6 [extracellular space] <=> Core 6 [periplasm]

531. Core 7 diffusion extracellular to periplasm
   Core 7 [extracellular space] <=> Core 7 [periplasm]

532. Core 8 diffusion extracellular to periplasm
   Core 8 [extracellular space] <=> Core 8 [periplasm]

533. disialyl-T antigen diffusion extracellular to periplasm
   disialyl-T antigen [extracellular space] <=> disialyl-T antigen [periplasm]

534. F1alpha diffusion extracellular to periplasm
   F1alpha [extracellular space] <=> F1alpha [periplasm]

535. L-fucose diffusion extracellular to periplasm
   L-fucose [extracellular space] <=> L-fucose [periplasm]

536. L-fucose transport via proton symport (2 per proton), periplasmatic
   H+ [periplasm] + 2 L-fucose [periplasm] <=> 2 L-fucose [cytosol] + H+ [cytosol]

537. D-Galactose diffusion extracellular to periplasm
   D-Galactose [extracellular space] <=> D-Galactose [periplasm]

538. D-galactose transport via ABC system, periplasmatic, EC 3.6.3.17
   ATP [cytosol] + H2O [cytosol] + D-Galactose [periplasm] => ADP [cytosol] + H+ [cytosol] + phosphate [cytosol] + D-Galactose [cytosol]

539. Galactose Transport (Uniport), periplasmatic
   D-Galactose [periplasm] <=> D-Galactose [cytosol]

540. D-Galactose Transport via Proton Symport, periplasmatic
   2 H+ [periplasm] + D-Galactose [periplasm] <=> 2 H+ [cytosol] + D-Galactose [cytosol]

541. D-Galactose Transport via Proton Symport, periplasmatic
   2 H+ [periplasm] + D-Galactose [periplasm] => 2 H+ [cytosol] + D-Galactose [cytosol]

542. GlcNAc-alpha-1,4-Core 1 diffusion extracellular to periplasm
   GlcNAc-alpha-1,4-Core 1 [extracellular space] <=> GlcNAc-alpha-1,4-Core 1 [periplasm]

543. GlcNAc-alpha-1,4-Core 2 diffusion extracellular to periplasm
   GlcNAc-alpha-1,4-Core 2 [extracellular space] <=> GlcNAc-alpha-1,4-Core 2 [periplasm]

544. Indole diffusion extracellular to periplasm
   Indole [extracellular space] <=> Indole [periplasm]

545. Indole transport via proton symport, reversible, periplasmatic
   H+ [periplasm] + Indole [periplasm] <=> H+ [cytosol] + Indole [cytosol]

546. Lactulose diffusion extracellular to periplasm
   Lactulose [extracellular space] <=> Lactulose [periplasm]

547. Lactulose transport via proton symport, periplasmatic
   H+ [periplasm] + Lactulose [periplasm] <=> H+ [cytosol] + Lactulose [cytosol]

548. mannotriose (beta-1,4) diffusion extracellular to periplasm
   mannotriose (beta-1,4) [extracellular space] <=> mannotriose (beta-1,4) [periplasm]

549. mannotriose transport via ABC transporter, periplasmatic
   ATP [cytosol] + H2O [cytosol] + mannotriose (beta-1,4) [periplasm] => ADP [cytosol] + H+ [cytosol] + phosphate [cytosol] + mannotriose (beta-1,4) [cytosol]

550. Transport of Thf, Extracellular , periplasmatic
   5-Methyltetrahydrofolate [cytosol] => 5-Methyltetrahydrofolate [periplasm]

551. p-Cresol diffusion extracellular to periplasm
   p-Cresol [extracellular space] <=> p-Cresol [periplasm]

552. p-cresol transport via proton symport, periplasmatic
   H+ [periplasm] + p-Cresol [periplasm] <=> H+ [cytosol] + p-Cresol [cytosol]

553. Transport of Orthophosphate, periplasmatic
   H+ [periplasm] + phosphate [periplasm] <=> H+ [cytosol] + phosphate [cytosol]

554. propionate diffusion extracellular to periplasm
   Propionate [extracellular space] <=> Propionate [periplasm]

555. Propionate transport via proton symport reversible, periplasmatic
   H+ [cytosol] + Propionate [cytosol] <=> H+ [periplasm] + Propionate [periplasm]

556. propionate transport in via proton symport irreversible, periplasmatic
   H+ [periplasm] + Propionate [periplasm] => H+ [cytosol] + Propionate [cytosol]

557. protein-linked serine or threonine residue (O-glycosylation site) diffusion extracellular to periplasm
   protein-linked serine or threonine residue (O-glycosylation site) [extracellular space] <=> protein-linked serine or threonine residue (O-glycosylation site) [periplasm]

558. sialyl-Tn antigen diffusion extracellular to periplasm
   sialyl-Tn antigen [extracellular space] <=> sialyl-Tn antigen [periplasm]

559. sialyl-T antigen diffusion extracellular to periplasm
   sialyl-T antigen [extracellular space] <=> sialyl-T antigen [periplasm]

560. Tetrahydrofolate secretion, periplasmatic
   5,6,7,8-Tetrahydrofolate [cytosol] => 5,6,7,8-Tetrahydrofolate [periplasm]

561. 5,6,7,8-Tetrahydrofolate diffusion extracellular to periplasm
   5,6,7,8-Tetrahydrofolate [extracellular space] <=> 5,6,7,8-Tetrahydrofolate [periplasm]

562. L-threonine diffusion extracellular to periplasm
   L-threonine [extracellular space] <=> L-threonine [periplasm]

563. L-threonine reversible transport via proton symport, periplasmatic
   H+ [periplasm] + L-threonine [periplasm] <=> H+ [cytosol] + L-threonine [cytosol]

564. Tn antigen diffusion extracellular to periplasm
   Tn antigen [extracellular space] <=> Tn antigen [periplasm]

565. T antigen (core 1) diffusion extracellular to periplasm
   T antigen (core 1) [extracellular space] <=> T antigen (core 1) [periplasm]

566. aldehydo-D-xylose diffusion extracellular to periplasm
   aldehydo-D-xylose [extracellular space] <=> aldehydo-D-xylose [periplasm]

567. D-Xylose Reversible Transport, periplasmatic
   aldehydo-D-xylose [periplasm] <=> aldehydo-D-xylose [cytosol]

568. D-xylose transport via ABC system, periplasmatic
   ATP [cytosol] + H2O [cytosol] + aldehydo-D-xylose [periplasm] => ADP [cytosol] + H+ [cytosol] + phosphate [cytosol] + aldehydo-D-xylose [cytosol]

569. 4-hydroxybenzoate diffusion extracellular to periplasm
   4-hydroxybenzoate [extracellular space] <=> 4-hydroxybenzoate [periplasm]

570. 4-Hydroxybenzoate transport via proton symport, periplasmatic
   H+ [periplasm] + 4-hydroxybenzoate [periplasm] <=> 4-hydroxybenzoate [cytosol] + H+ [cytosol]

571. Arabinotriose diffusion extracellular to periplasm
   Arabinotriose [extracellular space] <=> Arabinotriose [periplasm]

572. L-arabinose diffusion extracellular to periplasm
   L-arabinose [extracellular space] <=> L-arabinose [periplasm]

573. L-arabinose transport via ABC system, periplasmatic, EC 3.6.3.17
   ATP [cytosol] + H2O [cytosol] + L-arabinose [periplasm] => ADP [cytosol] + L-arabinose [cytosol] + H+ [cytosol] + phosphate [cytosol]

574. L-arabinose transport via proton symport, periplasmatic
   H+ [periplasm] + L-arabinose [periplasm] <=> L-arabinose [cytosol] + H+ [cytosol]

575. Brivudine diffusion extracellular to periplasm
   Brivudine [extracellular space] <=> Brivudine [periplasm]

576. Brivudine transport in via proton symport, periplasmatic
   H+ [periplasm] + Brivudine [periplasm] => H+ [cytosol] + Brivudine [cytosol]

577. (E)-5-(2-Bromovinyl)Uracil export, periplasmatic
   (E)-5-(2-Bromovinyl)Uracil [cytosol] => (E)-5-(2-Bromovinyl)Uracil [periplasm]

578. (E)-5-(2-Bromovinyl)Uracil diffusion extracellular to periplasm
   (E)-5-(2-Bromovinyl)Uracil [extracellular space] <=> (E)-5-(2-Bromovinyl)Uracil [periplasm]

579. Cytidine diffusion extracellular to periplasm
   Cytidine [extracellular space] <=> Cytidine [periplasm]

580. Cytidine Transport in via Proton Symport, Reversible, periplasmatic
   H+ [periplasm] + Cytidine [periplasm] <=> Cytidine [cytosol] + H+ [cytosol]

581. cytidine transport in via proton symport, periplasmatic
   H+ [periplasm] + Cytidine [periplasm] => Cytidine [cytosol] + H+ [cytosol]

582. Cytidine Transport in via Sodium Symport, periplasmatic
   Sodium [periplasm] + Cytidine [periplasm] => Cytidine [cytosol] + Sodium [cytosol]

583. 2-deoxyadenosine diffusion extracellular to periplasm
   2-deoxyadenosine [extracellular space] <=> 2-deoxyadenosine [periplasm]

584. deoxyadenosine transport in via proton symport reversible, periplasmatic
   H+ [periplasm] + 2-deoxyadenosine [periplasm] <=> 2-deoxyadenosine [cytosol] + H+ [cytosol]

585. Deoxycytidine diffusion extracellular to periplasm
   Deoxycytidine [extracellular space] <=> Deoxycytidine [periplasm]

586. deoxycytidine transport in via proton symport reversible, periplasmatic
   H+ [periplasm] + Deoxycytidine [periplasm] <=> Deoxycytidine [cytosol] + H+ [cytosol]

587. Deoxyguanosine diffusion extracellular to periplasm
   Deoxyguanosine [extracellular space] <=> Deoxyguanosine [periplasm]

588. deoxyguanosine transport in via proton symport, periplasmatic
   H+ [periplasm] + Deoxyguanosine [periplasm] => Deoxyguanosine [cytosol] + H+ [cytosol]

589. 1,4-Dihydroxy-2-naphthoate diffusion extracellular to periplasm
   1,4-Dihydroxy-2-naphthoate [extracellular space] <=> 1,4-Dihydroxy-2-naphthoate [periplasm]

590. Transport of 1,4-Dihydroxy-2-naphthoate, hypothetical reaction, periplasmatic
   1,4-Dihydroxy-2-naphthoate [periplasm] <=> 1,4-Dihydroxy-2-naphthoate [cytosol]

591. Deoxyinosine diffusion extracellular to periplasm
   Deoxyinosine [extracellular space] <=> Deoxyinosine [periplasm]

592. deoxyinosine transport in via proton symport, periplasmatic
   H+ [periplasm] + Deoxyinosine [periplasm] => H+ [cytosol] + Deoxyinosine [cytosol]

593. Deoxyuridine diffusion extracellular to periplasm
   Deoxyuridine [extracellular space] <=> Deoxyuridine [periplasm]

594. deoxyuridine transport in via proton symport, periplasmatic
   H+ [periplasm] + Deoxyuridine [periplasm] => Deoxyuridine [cytosol] + H+ [cytosol]

595. galacturonate transport in via proton symport, periplasmatic
   H+ [cytosol] + D-Galacturonate [cytosol] <=> H+ [periplasm] + D-Galacturonate [periplasm]

596. D-Galacturonate diffusion extracellular to periplasm
   D-Galacturonate [extracellular space] <=> D-Galacturonate [periplasm]

597. D-glucuronate diffusion extracellular to periplasm
   D-glucuronate [extracellular space] <=> D-glucuronate [periplasm]

598. glucuronate transport in via proton symport, periplasmatic
   H+ [periplasm] + D-glucuronate [periplasm] <=> H+ [cytosol] + D-glucuronate [cytosol]

599. Glycerol 3-phosphate diffusion extracellular to periplasm
   Glycerol 3-phosphate [extracellular space] <=> Glycerol 3-phosphate [periplasm]

600. glycerol-3-phosphate transport in via proton symport, periplasmatic
   H+ [periplasm] + Glycerol 3-phosphate [periplasm] <=> Glycerol 3-phosphate [cytosol] + H+ [cytosol]

601. sn-Glycerol 3-phosphate transport via ABC system, periplasmatic, EC 3.6.3.20
   ATP [cytosol] + H2O [cytosol] + Glycerol 3-phosphate [periplasm] => ADP [cytosol] + Glycerol 3-phosphate [cytosol] + H+ [cytosol] + phosphate [cytosol]

602. glycerol-3-phosphate transport in via proton symport irreversible, periplasmatic
   H+ [periplasm] + Glycerol 3-phosphate [periplasm] => Glycerol 3-phosphate [cytosol] + H+ [cytosol]

603. Guanosine diffusion extracellular to periplasm
   Guanosine [extracellular space] <=> Guanosine [periplasm]

604. Guanosine Transport in via Proton Symport Reversible, periplasmatic
   H+ [periplasm] + Guanosine [periplasm] <=> Guanosine [cytosol] + H+ [cytosol]

605. guanosine transport in via proton symport, periplasmatic
   H+ [periplasm] + Guanosine [periplasm] => Guanosine [cytosol] + H+ [cytosol]

606. Oxidized glutathione diffusion extracellular to periplasm
   Oxidized glutathione [extracellular space] <=> Oxidized glutathione [periplasm]

607. oxidized glutathione irreversible uniport, periplasmatic
   Oxidized glutathione [periplasm] => Oxidized glutathione [cytosol]

608. Sodium Proton Antiporter (H:Na Is 1:1), periplasmatic
   H+ [periplasm] + Sodium [cytosol] <=> H+ [cytosol] + Sodium [periplasm]

609. beta-glucuronidase reaction product export R406, periplasmatic
   R406 [cytosol] => R406 [periplasm]

610. Raffinose diffusion extracellular to periplasm
   Raffinose [extracellular space] <=> Raffinose [periplasm]

611. raffinose transport via ABC system (import), periplasmatic
   ATP [cytosol] + H2O [cytosol] + Raffinose [periplasm] => ADP [cytosol] + H+ [cytosol] + phosphate [cytosol] + Raffinose [cytosol]

612. L-Rhamnose diffusion extracellular to periplasm
   L-Rhamnose [extracellular space] <=> L-Rhamnose [periplasm]

613. L-rhamnose transport via proton symport, periplasmatic
   H+ [periplasm] + L-Rhamnose [periplasm] <=> H+ [cytosol] + L-Rhamnose [cytosol]

614. Sorivudine diffusion extracellular to periplasm
   Sorivudine [extracellular space] <=> Sorivudine [periplasm]

615. Sorivudine transport in via proton symport, periplasmatic
   H+ [periplasm] + Sorivudine [periplasm] => H+ [cytosol] + Sorivudine [cytosol]

616. Stachyose diffusion extracellular to periplasm
   Stachyose [extracellular space] <=> Stachyose [periplasm]

617. stachyose transport via ABC system (import), periplasmatic
   ATP [cytosol] + H2O [cytosol] + Stachyose [periplasm] => ADP [cytosol] + H+ [cytosol] + phosphate [cytosol] + Stachyose [cytosol]

618. Uridine diffusion extracellular to periplasm
   Uridine [extracellular space] <=> Uridine [periplasm]

619. Uridine Transport in via Proton Symport Reversible, periplasmatic
   H+ [periplasm] + Uridine [periplasm] <=> H+ [cytosol] + Uridine [cytosol]

620. Uridine Transport in via Sodium Symport, periplasmatic
   Sodium [periplasm] + Uridine [periplasm] => Sodium [cytosol] + Uridine [cytosol]

621. uridine transport in via proton symport, periplasmatic
   H+ [periplasm] + Uridine [periplasm] => H+ [cytosol] + Uridine [cytosol]

622. 1-hydroxy S-ibuprofen-glucuronide diffusion extracellular to periplasm
   1-hydroxy S-ibuprofen-glucuronide [extracellular space] <=> 1-hydroxy S-ibuprofen-glucuronide [periplasm]

623. Glucuronate transport in via proton symport (in),1-hydroxy S-ibuprofen-glucuronide, periplasmatic
   H+ [periplasm] + 1-hydroxy S-ibuprofen-glucuronide [periplasm] => H+ [cytosol] + 1-hydroxy S-ibuprofen-glucuronide [cytosol]

624. 1-hydroxy S-ibuprofen diffusion extracellular to periplasm
   1-hydroxy S-ibuprofen [extracellular space] <=> 1-hydroxy S-ibuprofen [periplasm]

625. 1-OH-midazolam-glucuronide diffusion extracellular to periplasm
   1-OH-midazolam-glucuronide [extracellular space] <=> 1-OH-midazolam-glucuronide [periplasm]

626. Glucuronate transport in via proton symport 1-OH-midazolam-glucuronide, periplasmatic
   H+ [periplasm] + 1-OH-midazolam-glucuronide [periplasm] => H+ [cytosol] + 1-OH-midazolam-glucuronide [cytosol]

627. 1-OH-midazolam diffusion extracellular to periplasm
   1-OH-midazolam [extracellular space] <=> 1-OH-midazolam [periplasm]

628. 2-hydroxy-atorvastatin-acyl-glucuronide diffusion extracellular to periplasm
   2-hydroxy-atorvastatin-acyl-glucuronide [extracellular space] <=> 2-hydroxy-atorvastatin-acyl-glucuronide [periplasm]

629. Glucuronate transport in via proton symport 2-hydroxy-atorvastatin-acyl-glucuronide, periplasmatic
   H+ [periplasm] + 2-hydroxy-atorvastatin-acyl-glucuronide [periplasm] => H+ [cytosol] + 2-hydroxy-atorvastatin-acyl-glucuronide [cytosol]

630. 2-hydroxy-atorvastatin-acid / ortho-hydroxy-atorvastatin acid diffusion extracellular to periplasm
   2-hydroxy-atorvastatin-acid / ortho-hydroxy-atorvastatin acid [extracellular space] <=> 2-hydroxy-atorvastatin-acid / ortho-hydroxy-atorvastatin acid [periplasm]

631. 2-hydroxy-atorvastatin-lactone-glucuronide diffusion extracellular to periplasm
   2-hydroxy-atorvastatin-lactone-glucuronide [extracellular space] <=> 2-hydroxy-atorvastatin-lactone-glucuronide [periplasm]

632. Glucuronate transport in via proton symport 2-hydroxy-atorvastatin-lactone-glucuronide, periplasmatic
   H+ [periplasm] + 2-hydroxy-atorvastatin-lactone-glucuronide [periplasm] => H+ [cytosol] + 2-hydroxy-atorvastatin-lactone-glucuronide [cytosol]

633. 2-hydroxy-atorvastatin-lactone / ortho-hydroxy-atorvastatin lactone diffusion extracellular to periplasm
   2-hydroxy-atorvastatin-lactone / ortho-hydroxy-atorvastatin lactone [extracellular space] <=> 2-hydroxy-atorvastatin-lactone / ortho-hydroxy-atorvastatin lactone [periplasm]

634. 2-hydroxy S-ibuprofen-glucuronide diffusion extracellular to periplasm
   2-hydroxy S-ibuprofen-glucuronide [extracellular space] <=> 2-hydroxy S-ibuprofen-glucuronide [periplasm]

635. Glucuronate transport in via proton symport (in),2-hydroxy S-ibuprofen-glucuronide, periplasmatic
   H+ [periplasm] + 2-hydroxy S-ibuprofen-glucuronide [periplasm] => H+ [cytosol] + 2-hydroxy S-ibuprofen-glucuronide [cytosol]

636. 2-hydroxy-S-ibuprofen diffusion extracellular to periplasm
   2-hydroxy-S-ibuprofen [extracellular space] <=> 2-hydroxy-S-ibuprofen [periplasm]

637. 2-Hydroxy Carbamazepine Glucuronide diffusion extracellular to periplasm
   2-Hydroxy Carbamazepine Glucuronide [extracellular space] <=> 2-Hydroxy Carbamazepine Glucuronide [periplasm]

638. Glucuronate transport in via proton symport 2-Hydroxy Carbamazepine Glucuronide, periplasmatic
   H+ [periplasm] + 2-Hydroxy Carbamazepine Glucuronide [periplasm] => H+ [cytosol] + 2-Hydroxy Carbamazepine Glucuronide [cytosol]

639. 2-Hydroxycarbamazepine diffusion extracellular to periplasm
   2-Hydroxycarbamazepine [extracellular space] <=> 2-Hydroxycarbamazepine [periplasm]

640. 2-Hydroxymetronidazole Glucuronide diffusion extracellular to periplasm
   2-Hydroxymetronidazole Glucuronide [extracellular space] <=> 2-Hydroxymetronidazole Glucuronide [periplasm]

641. Glucuronate transport in via proton symport 2-Hydroxymetronidazole Glucuronide, periplasmatic
   H+ [periplasm] + 2-Hydroxymetronidazole Glucuronide [periplasm] => H+ [cytosol] + 2-Hydroxymetronidazole Glucuronide [cytosol]

642. 2-Hydroxymetronidazole diffusion extracellular to periplasm
   2-Hydroxymetronidazole [extracellular space] <=> 2-Hydroxymetronidazole [periplasm]

643. 3-hydroxy S-ibuprofen-glucuronide diffusion extracellular to periplasm
   3-hydroxy S-ibuprofen-glucuronide [extracellular space] <=> 3-hydroxy S-ibuprofen-glucuronide [periplasm]

644. Glucuronate transport in via proton symport (in),3-hydroxy S-ibuprofen-glucuronide, periplasmatic
   H+ [periplasm] + 3-hydroxy S-ibuprofen-glucuronide [periplasm] => H+ [cytosol] + 3-hydroxy S-ibuprofen-glucuronide [cytosol]

645. 3-hydroxy S-ibuprofen diffusion extracellular to periplasm
   3-hydroxy S-ibuprofen [extracellular space] <=> 3-hydroxy S-ibuprofen [periplasm]

646. 3-methoxy-acetaminophen diffusion extracellular to periplasm
   3-methoxy-acetaminophen [extracellular space] <=> 3-methoxy-acetaminophen [periplasm]

647. 3-Hydroxy Carbamazepine Glucuronide diffusion extracellular to periplasm
   3-Hydroxy Carbamazepine Glucuronide [extracellular space] <=> 3-Hydroxy Carbamazepine Glucuronide [periplasm]

648. Glucuronate transport in via proton symport 3-Hydroxy Carbamazepine Glucuronide, periplasmatic
   H+ [periplasm] + 3-Hydroxy Carbamazepine Glucuronide [periplasm] => H+ [cytosol] + 3-Hydroxy Carbamazepine Glucuronide [cytosol]

649. 3-Hydroxycarbamazepine diffusion extracellular to periplasm
   3-Hydroxycarbamazepine [extracellular space] <=> 3-Hydroxycarbamazepine [periplasm]

650. 3-Hydroxydesloratadine Glucuronide diffusion extracellular to periplasm
   3-Hydroxydesloratadine Glucuronide [extracellular space] <=> 3-Hydroxydesloratadine Glucuronide [periplasm]

651. Glucuronate transport in via proton symport 3-Hydroxydesloratadine Glucuronide, periplasmatic
   H+ [periplasm] + 3-Hydroxydesloratadine Glucuronide [periplasm] => H+ [cytosol] + 3-Hydroxydesloratadine Glucuronide [cytosol]

652. 3-Hydroxydesloratadine diffusion extracellular to periplasm
   3-Hydroxydesloratadine [extracellular space] <=> 3-Hydroxydesloratadine [periplasm]

653. 3-Hydroxy N-Desethylamiodarone Glucuronide (3-Hydroxy_MDEA_Glc) (M15) diffusion extracellular to periplasm
   3-Hydroxy N-Desethylamiodarone Glucuronide (3-Hydroxy_MDEA_Glc) (M15) [extracellular space] <=> 3-Hydroxy N-Desethylamiodarone Glucuronide (3-Hydroxy_MDEA_Glc) (M15) [periplasm]

654. Glucuronate transport in via proton symport 3-Hydroxy N-Desethylamiodarone Glucuronide (3-Hydroxy_MDEA_Glc) (M15), periplasmatic
   H+ [periplasm] + 3-Hydroxy N-Desethylamiodarone Glucuronide (3-Hydroxy_MDEA_Glc) (M15) [periplasm] => H+ [cytosol] + 3-Hydroxy N-Desethylamiodarone Glucuronide (3-Hydroxy_MDEA_Glc) (M15) [cytosol]

655. 3-Hydroxy N-Desethylamiodarone (3-Hydroxy_MDEA) (M8) diffusion extracellular to periplasm
   3-Hydroxy N-Desethylamiodarone (3-Hydroxy_MDEA) (M8) [extracellular space] <=> 3-Hydroxy N-Desethylamiodarone (3-Hydroxy_MDEA) (M8) [periplasm]

656. 3-Hydroxymorphinan O-Glucuronide diffusion extracellular to periplasm
   3-Hydroxymorphinan O-Glucuronide [extracellular space] <=> 3-Hydroxymorphinan O-Glucuronide [periplasm]

657. Glucuronate transport in via proton symport 3-Hydroxymorphinan O-Glucuronide, periplasmatic
   H+ [periplasm] + 3-Hydroxymorphinan O-Glucuronide [periplasm] => H+ [cytosol] + 3-Hydroxymorphinan O-Glucuronide [cytosol]

658. 3-Hydroxymorphinan diffusion extracellular to periplasm
   3-Hydroxymorphinan [extracellular space] <=> 3-Hydroxymorphinan [periplasm]

659. 4-Dehydroxytempol 1-O-Glucuronide diffusion extracellular to periplasm
   4-Dehydroxytempol 1-O-Glucuronide [extracellular space] <=> 4-Dehydroxytempol 1-O-Glucuronide [periplasm]

660. Glucuronate transport in via proton symport 4-Dehydroxytempol 1-O-Glucuronide, periplasmatic
   H+ [periplasm] + 4-Dehydroxytempol 1-O-Glucuronide [periplasm] => H+ [cytosol] + 4-Dehydroxytempol 1-O-Glucuronide [cytosol]

661. 4-Dehydroxytempol diffusion extracellular to periplasm
   4-Dehydroxytempol [extracellular space] <=> 4-Dehydroxytempol [periplasm]

662. 4-OH-midazolam-glucuronide diffusion extracellular to periplasm
   4-OH-midazolam-glucuronide [extracellular space] <=> 4-OH-midazolam-glucuronide [periplasm]

663. Glucuronate transport in via proton symport 4-OH-midazolam-glucuronide, periplasmatic
   H+ [periplasm] + 4-OH-midazolam-glucuronide [periplasm] => H+ [cytosol] + 4-OH-midazolam-glucuronide [cytosol]

664. 4-OH-midazolam diffusion extracellular to periplasm
   4-OH-midazolam [extracellular space] <=> 4-OH-midazolam [periplasm]

665. 4-Hydroxydiclofenac Glucuronide diffusion extracellular to periplasm
   4-Hydroxydiclofenac Glucuronide [extracellular space] <=> 4-Hydroxydiclofenac Glucuronide [periplasm]

666. Glucuronate transport in via proton symport 4-Hydroxydiclofenac Glucuronide, periplasmatic
   H+ [periplasm] + 4-Hydroxydiclofenac Glucuronide [periplasm] => H+ [cytosol] + 4-Hydroxydiclofenac Glucuronide [cytosol]

667. 4-Hydroxydiclofenac diffusion extracellular to periplasm
   4-Hydroxydiclofenac [extracellular space] <=> 4-Hydroxydiclofenac [periplasm]

668. 4-Hydroxybenzyl Ketoprofen Glucuronide diffusion extracellular to periplasm
   4-Hydroxybenzyl Ketoprofen Glucuronide [extracellular space] <=> 4-Hydroxybenzyl Ketoprofen Glucuronide [periplasm]

669. Glucuronate transport in via proton symport 4-Hydroxybenzyl Ketoprofen Glucuronide, periplasmatic
   H+ [periplasm] + 4-Hydroxybenzyl Ketoprofen Glucuronide [periplasm] => H+ [cytosol] + 4-Hydroxybenzyl Ketoprofen Glucuronide [cytosol]

670. 4-Hydroxybenzyl Ketoprofen diffusion extracellular to periplasm
   4-Hydroxybenzyl Ketoprofen [extracellular space] <=> 4-Hydroxybenzyl Ketoprofen [periplasm]

671. 4-Hydroxy Levamisole Glucuronide diffusion extracellular to periplasm
   4-Hydroxy Levamisole Glucuronide [extracellular space] <=> 4-Hydroxy Levamisole Glucuronide [periplasm]

672. Glucuronate transport in via proton symport 4-Hydroxy Levamisole Glucuronide, periplasmatic
   H+ [periplasm] + 4-Hydroxy Levamisole Glucuronide [periplasm] => H+ [cytosol] + 4-Hydroxy Levamisole Glucuronide [cytosol]

673. 4-Hydroxy Levamisole (M1) diffusion extracellular to periplasm
   4-Hydroxy Levamisole (M1) [extracellular space] <=> 4-Hydroxy Levamisole (M1) [periplasm]

674. 4-Hydroxymethamphetamine Glucuronide diffusion extracellular to periplasm
   4-Hydroxymethamphetamine Glucuronide [extracellular space] <=> 4-Hydroxymethamphetamine Glucuronide [periplasm]

675. Glucuronate transport in via proton symport 4-Hydroxymethamphetamine Glucuronide, periplasmatic
   H+ [periplasm] + 4-Hydroxymethamphetamine Glucuronide [periplasm] => H+ [cytosol] + 4-Hydroxymethamphetamine Glucuronide [cytosol]

676. 4-Hydroxymethamphetamine diffusion extracellular to periplasm
   4-Hydroxymethamphetamine [extracellular space] <=> 4-Hydroxymethamphetamine [periplasm]

677. 4-Hydroxypropranolol Glucuronide diffusion extracellular to periplasm
   4-Hydroxypropranolol Glucuronide [extracellular space] <=> 4-Hydroxypropranolol Glucuronide [periplasm]

678. Glucuronate transport in via proton symport 4-Hydroxypropranolol Glucuronide, periplasmatic
   H+ [periplasm] + 4-Hydroxypropranolol Glucuronide [periplasm] => H+ [cytosol] + 4-Hydroxypropranolol Glucuronide [cytosol]

679. 4-Hydroxypropanolol diffusion extracellular to periplasm
   4-Hydroxypropanolol [extracellular space] <=> 4-Hydroxypropanolol [periplasm]

680. 4-Hydroxy Triazolam Glucuronide diffusion extracellular to periplasm
   4-Hydroxy Triazolam Glucuronide [extracellular space] <=> 4-Hydroxy Triazolam Glucuronide [periplasm]

681. Glucuronate transport in via proton symport 4-Hydroxy Triazolam Glucuronide, periplasmatic
   H+ [periplasm] + 4-Hydroxy Triazolam Glucuronide [periplasm] => H+ [cytosol] + 4-Hydroxy Triazolam Glucuronide [cytosol]

682. 4-Hydroxytriazolam diffusion extracellular to periplasm
   4-Hydroxytriazolam [extracellular space] <=> 4-Hydroxytriazolam [periplasm]

683. 4-Hydroxyvoriconazole Glucuronide diffusion extracellular to periplasm
   4-Hydroxyvoriconazole Glucuronide [extracellular space] <=> 4-Hydroxyvoriconazole Glucuronide [periplasm]

684. Glucuronate transport in via proton symport 4-Hydroxyvoriconazole Glucuronide, periplasmatic
   H+ [periplasm] + 4-Hydroxyvoriconazole Glucuronide [periplasm] => H+ [cytosol] + 4-Hydroxyvoriconazole Glucuronide [cytosol]

685. 4-Hydroxyvoriconazole diffusion extracellular to periplasm
   4-Hydroxyvoriconazole [extracellular space] <=> 4-Hydroxyvoriconazole [periplasm]

686. 5-hydroxy-fluvastatin-glucuronide diffusion extracellular to periplasm
   5-hydroxy-fluvastatin-glucuronide [extracellular space] <=> 5-hydroxy-fluvastatin-glucuronide [periplasm]

687. Glucuronate transport in via proton symport 5-hydroxy-fluvastatin-glucuronide, periplasmatic
   H+ [periplasm] + 5-hydroxy-fluvastatin-glucuronide [periplasm] => H+ [cytosol] + 5-hydroxy-fluvastatin-glucuronide [cytosol]

688. 5-hydroxy-fluvastatin diffusion extracellular to periplasm
   5-hydroxy-fluvastatin [extracellular space] <=> 5-hydroxy-fluvastatin [periplasm]

689. 5-Hydroxy-Sulfapyridine-O-Glucuronide diffusion extracellular to periplasm
   5-Hydroxy-Sulfapyridine-O-Glucuronide [extracellular space] <=> 5-Hydroxy-Sulfapyridine-O-Glucuronide [periplasm]

690. Glucuronate transport in via proton symport 5-Hydroxy-Sulfapyridine-O-Glucuronide, periplasmatic
   H+ [periplasm] + 5-Hydroxy-Sulfapyridine-O-Glucuronide [periplasm] => H+ [cytosol] + 5-Hydroxy-Sulfapyridine-O-Glucuronide [cytosol]

691. 5-Hydroxy-Sulfapyridine diffusion extracellular to periplasm
   5-Hydroxy-Sulfapyridine [extracellular space] <=> 5-Hydroxy-Sulfapyridine [periplasm]

692. 6-beta-OH-gliclazide-glucuronide diffusion extracellular to periplasm
   6-beta-OH-gliclazide-glucuronide [extracellular space] <=> 6-beta-OH-gliclazide-glucuronide [periplasm]

693. Glucuronate transport in via proton symport 6-beta-OH-gliclazide-glucuronide, periplasmatic
   H+ [periplasm] + 6-beta-OH-gliclazide-glucuronide [periplasm] => H+ [cytosol] + 6-beta-OH-gliclazide-glucuronide [cytosol]

694. 6-beta-OH-gliclazide diffusion extracellular to periplasm
   6-beta-OH-gliclazide [extracellular space] <=> 6-beta-OH-gliclazide [periplasm]

695. 6-hydroxy-fluvastatin-glucuronide diffusion extracellular to periplasm
   6-hydroxy-fluvastatin-glucuronide [extracellular space] <=> 6-hydroxy-fluvastatin-glucuronide [periplasm]

696. Glucuronate transport in via proton symport 6-hydroxy-fluvastatin-glucuronide, periplasmatic
   H+ [periplasm] + 6-hydroxy-fluvastatin-glucuronide [periplasm] => H+ [cytosol] + 6-hydroxy-fluvastatin-glucuronide [cytosol]

697. 6-hydroxy-fluvastatin diffusion extracellular to periplasm
   6-hydroxy-fluvastatin [extracellular space] <=> 6-hydroxy-fluvastatin [periplasm]

698. 7-beta-OH-gliclazide-glucuronide diffusion extracellular to periplasm
   7-beta-OH-gliclazide-glucuronide [extracellular space] <=> 7-beta-OH-gliclazide-glucuronide [periplasm]

699. Glucuronate transport in via proton symport (in),7-beta-OH-gliclazide-glucuronide, periplasmatic
   H+ [periplasm] + 7-beta-OH-gliclazide-glucuronide [periplasm] => H+ [cytosol] + 7-beta-OH-gliclazide-glucuronide [cytosol]

700. 7-beta-OH-gliclazide diffusion extracellular to periplasm
   7-beta-OH-gliclazide [extracellular space] <=> 7-beta-OH-gliclazide [periplasm]

701. 7-hydroxy-Efavirenz Glucuronide diffusion extracellular to periplasm
   7-hydroxy-Efavirenz Glucuronide [extracellular space] <=> 7-hydroxy-Efavirenz Glucuronide [periplasm]

702. Glucuronate transport in via proton symport 7-hydroxy-Efavirenz Glucuronide, periplasmatic
   H+ [periplasm] + 7-hydroxy-Efavirenz Glucuronide [periplasm] => H+ [cytosol] + 7-hydroxy-Efavirenz Glucuronide [cytosol]

703. 7-hydroxy-Efavirenz diffusion extracellular to periplasm
   7-hydroxy-Efavirenz [extracellular space] <=> 7-hydroxy-Efavirenz [periplasm]

704. 8,14-Dihydroxyefavirenz Glucuronide diffusion extracellular to periplasm
   8,14-Dihydroxyefavirenz Glucuronide [extracellular space] <=> 8,14-Dihydroxyefavirenz Glucuronide [periplasm]

705. Glucuronate transport in via proton symport 8 14-Dihydroxyefavirenz Glucuronide, periplasmatic
   H+ [periplasm] + 8,14-Dihydroxyefavirenz Glucuronide [periplasm] => H+ [cytosol] + 8,14-Dihydroxyefavirenz Glucuronide [cytosol]

706. 8,14-Dihydroxyefavirenz diffusion extracellular to periplasm
   8,14-Dihydroxyefavirenz [extracellular space] <=> 8,14-Dihydroxyefavirenz [periplasm]

707. 8-hydroxy-Efavirenz Glucuronide diffusion extracellular to periplasm
   8-hydroxy-Efavirenz Glucuronide [extracellular space] <=> 8-hydroxy-Efavirenz Glucuronide [periplasm]

708. Glucuronate transport in via proton symport 8-hydroxy-Efavirenz Glucuronide, periplasmatic
   H+ [periplasm] + 8-hydroxy-Efavirenz Glucuronide [periplasm] => H+ [cytosol] + 8-hydroxy-Efavirenz Glucuronide [cytosol]

709. 8-hydroxy-Efavirenz diffusion extracellular to periplasm
   8-hydroxy-Efavirenz [extracellular space] <=> 8-hydroxy-Efavirenz [periplasm]

710. Dimer GalNAc-GlcA diffusion extracellular to periplasm
   Dimer GalNAc-GlcA [extracellular space] <=> Dimer GalNAc-GlcA [periplasm]

711. Dimer GalNAc-IdoA2S diffusion extracellular to periplasm
   Dimer GalNAc-IdoA2S [extracellular space] <=> Dimer GalNAc-IdoA2S [periplasm]

712. Dimer GalNAc-IdoA diffusion extracellular to periplasm
   Dimer GalNAc-IdoA [extracellular space] <=> Dimer GalNAc-IdoA [periplasm]

713. Acetaminophen glucuronide diffusion extracellular to periplasm
   Acetaminophen glucuronide [extracellular space] <=> Acetaminophen glucuronide [periplasm]

714. Glucuronate transport in via proton symport Acetaminophen glucuronide, periplasmatic
   H+ [periplasm] + Acetaminophen glucuronide [periplasm] => H+ [cytosol] + Acetaminophen glucuronide [cytosol]

715. Acetaminophen Glucuronide diffusion extracellular to periplasm
   Acetaminophen Glucuronide [extracellular space] <=> Acetaminophen Glucuronide [periplasm]

716. Glucuronate transport in via proton symport Acetaminophen Glucuronide, periplasmatic
   H+ [periplasm] + Acetaminophen Glucuronide [periplasm] => H+ [cytosol] + Acetaminophen Glucuronide [cytosol]

717. acetaminophen/ paracetamol diffusion extracellular to periplasm
   acetaminophen/ paracetamol [extracellular space] <=> acetaminophen/ paracetamol [periplasm]

718. Acetyl 4-Aminobenzoylglycine Glucuronide diffusion extracellular to periplasm
   Acetyl 4-Aminobenzoylglycine Glucuronide [extracellular space] <=> Acetyl 4-Aminobenzoylglycine Glucuronide [periplasm]

719. Glucuronate transport in via proton symport Acetyl 4-Aminobenzoylglycine Glucuronide, periplasmatic
   H+ [periplasm] + Acetyl 4-Aminobenzoylglycine Glucuronide [periplasm] => H+ [cytosol] + Acetyl 4-Aminobenzoylglycine Glucuronide [cytosol]

720. Acetyl 4-Aminobenzoylglycine diffusion extracellular to periplasm
   Acetyl 4-Aminobenzoylglycine [extracellular space] <=> Acetyl 4-Aminobenzoylglycine [periplasm]

721. 4-Hydroxyalprazolam Glucuronide diffusion extracellular to periplasm
   4-Hydroxyalprazolam Glucuronide [extracellular space] <=> 4-Hydroxyalprazolam Glucuronide [periplasm]

722. Glucuronate transport in via proton symport 4-Hydroxyalprazolam Glucuronide, periplasmatic
   H+ [periplasm] + 4-Hydroxyalprazolam Glucuronide [periplasm] => H+ [cytosol] + 4-Hydroxyalprazolam Glucuronide [cytosol]

723. 4-Hydroxyalprazolam diffusion extracellular to periplasm
   4-Hydroxyalprazolam [extracellular space] <=> 4-Hydroxyalprazolam [periplasm]

724. Alpha-Hydroxyalprazolam Glucuronide diffusion extracellular to periplasm
   Alpha-Hydroxyalprazolam Glucuronide [extracellular space] <=> Alpha-Hydroxyalprazolam Glucuronide [periplasm]

725. Glucuronate transport in via proton symport Alpha-Hydroxyalprazolam Glucuronide, periplasmatic
   H+ [periplasm] + Alpha-Hydroxyalprazolam Glucuronide [periplasm] => H+ [cytosol] + Alpha-Hydroxyalprazolam Glucuronide [cytosol]

726. Alpha-Hydroxyalprazolam diffusion extracellular to periplasm
   Alpha-Hydroxyalprazolam [extracellular space] <=> Alpha-Hydroxyalprazolam [periplasm]

727. Desmethylalfentanil Glucuronide (AM14 Glucuronide) diffusion extracellular to periplasm
   Desmethylalfentanil Glucuronide (AM14 Glucuronide) [extracellular space] <=> Desmethylalfentanil Glucuronide (AM14 Glucuronide) [periplasm]

728. Glucuronate transport in via proton symport Desmethylalfentanil Glucuronide (AM14 Glucuronide), periplasmatic
   H+ [periplasm] + Desmethylalfentanil Glucuronide (AM14 Glucuronide) [periplasm] => H+ [cytosol] + Desmethylalfentanil Glucuronide (AM14 Glucuronide) [cytosol]